Oxidative phosphorylation in an organism or community that the file does not name
Subsystem of Model Exported from COBRA Toolbox (CarolinSchulte/bacteroid-metabolism), a genome-scale metabolic model of an organism or community that the file does not name. It holds 5 reactions and 36 genes.

reaction | equation | compartment | EC | gene rule | PMID
F-ATPase | ADP [cytosol_0] + Phosphate [cytosol_0] + 4 H+ [extracellular_0] → H2O [cytosol_0] + ATP [cytosol_0] + 3 H+ [cytosol_0] | several | 3.6.3.14 | RL_RS04835 and RL_RS22745 and RL_RS04845 and RL_RS04840 and RL_RS04825 and RL_RS22730 and RL_RS22735 and RL_RS22740 and RL_RS04830 and RL_RS22720 | -
NADH dehydrogenase (ubiquinone-8 & 3.5 protons) | NADH [cytosol_0] + 4.5 H+ [cytosol_0] + Ubiquinone-8 [cytosol_0] → NAD [cytosol_0] + 3.5 H+ [extracellular_0] + Ubiquinol-8 [cytosol_0] | several | 1.6.5.3 | RL_RS08915 and RL_RS08845 and RL_RS08905 and RL_RS08885 and RL_RS08850 and RL_RS08875 and RL_RS08865 and RL_RS08840 and RL_RS08895 and RL_RS08890 and RL_RS08870 and RL_RS08880 and RL_RS08855 and RL_RS08900 and RL_RS08910 | -
FADH2-dependent ubiquinone reduction | FADH2 + Ubiquinone-8 → FAD + Ubiquinol-8 | cytosol_0 | - | RL_RS08840 and RL_RS08845 and RL_RS08850 and RL_RS08855 and RL_RS08865 and RL_RS08870 and RL_RS08875 and RL_RS08880 and RL_RS08885 and RL_RS08890 and RL_RS08895 and RL_RS08900 and RL_RS08905 and RL_RS08910 and RL_RS08915 | -
Ferrocytochrome-c:oxygen oxidoreductase | O2 + 4 H+ + 4 Cytochrome c2+ → 2 H2O + 4 Cytochrome c3+ | cytosol_0 | 1.9.3.1 | ((RL_RS28405 and RL_RS28410 and RL_RS28415) or (RL_RS25960 and RL_RS25965 and RL_RS25970)) and RL_RS28400 and RL_RS25975 | -
cytochrome C reductase | 2 Cytochrome c3+ [cytosol_0] + Ubiquinol-8 [cytosol_0] → 2 H+ [extracellular_0] + 2 Cytochrome c2+ [cytosol_0] + Ubiquinone-8 [cytosol_0] | several | 1.10.2.2 | RL_RS17940 and RL_RS17945 and RL_RS17950 | -

Genes: RL_RS28405, RL_RS28410, RL_RS28415, RL_RS25960, RL_RS25965, RL_RS25970, RL_RS28400, RL_RS25975, RL_RS04835, RL_RS22745, RL_RS04845, RL_RS04840, RL_RS04825, RL_RS22730, RL_RS22735, RL_RS22740, RL_RS04830, RL_RS22720, RL_RS08915, RL_RS08845, RL_RS08905, RL_RS08885, RL_RS08850, RL_RS08875, RL_RS08865, RL_RS08840, RL_RS08895, RL_RS08890, RL_RS08870, RL_RS08880, RL_RS08855, RL_RS08900, RL_RS08910, RL_RS17940, RL_RS17945, RL_RS17950